One subsystem of Path2Models BMID000000141777, a genome-scale metabolic model of Rhizobium sp. (strain NGR234): 25 reactions and 56 genes.
The model assigns no subsystems; reactions are grouped by the KEGG pathway of their KEGG reaction, so a group may be only a fragment of its pathway. Arrows are two-way because the pipeline did not curate directions.

1. 10-Formyltetrahydrofolate:L-methionyl-tRNA N-formyltransferase, EC 2.1.2.9
   (6S)-5,6,7,8-tetrahydrofolate + N-formylmethionyl-tRNA(fMet) <-> 10-formyltetrahydrofolate(2-) + Met-tRNA(Met)  (intracellular)
   Genes: NGR_b12060 or NGR_c00580

2. L-Methionine:tRNAMet ligase (AMP-forming), EC 6.1.1.10
   H(+) + diphosphate(3-) + AMP + Met-tRNA(Met) <-> ATP + L-methionine zwitterion + tRNA(Met)  (intracellular)
   Genes: NGR_c16040 or MetaCyc_GBYN_1601_MONOMER

3. L-Cysteine:tRNA(Cys) ligase (AMP-forming), EC 6.1.1.16
   H(+) + ATP + L-cysteine zwitterion + tRNA(Cys) <-> diphosphate(3-) + AMP + L-cysteinyl-tRNA(Cys)  (intracellular)
   Genes: NGR_c08620 or MetaCyc_GBYN_860_MONOMER

4. L-glutamate:tRNA(Glu) ligase (AMP-forming), EC 6.1.1.17, 6.1.1.24
   ATP + L-glutamate + tRNA(Glu) <-> diphosphate(3-) + AMP + L-glutamyl-tRNA(Glu)  (intracellular)
   Genes: NGR_c29580 or MetaCyc_GBYN_2676_MONOMER or MetaCyc_GBYN_2947_MONOMER

5. Glu-tRNA(Gln):L-glutamine amido-ligase(ADP-forming), EC 6.3.5.7
   H2O + ATP + L-glutamine zwitterion + L-glutamyl-tRNA(Glu) <-> 2 H(+) + ADP + L-glutamate + Gln-tRNA(Gln) + phosphate  (intracellular)
   Genes: NGR_c10950 or NGR_c10960 or NGR_c11000 or NGR_c31970 or NGR_c35370 or MetaCyc_GBYN_1093_MONOMER or MetaCyc_GBYN_1094_MONOMER or MetaCyc_GBYN_1098_MONOMER

6. L-Glutamine:tRNA(Gln) ligase (AMP-forming), EC 6.1.1.18
   H(+) + diphosphate(3-) + AMP + Gln-tRNA(Gln) <-> ATP + L-glutamine zwitterion + tRNA(Gln)  (intracellular)

7. Asp-tRNA(Asn):L-glutamine amido-ligase (ADP-forming), EC 6.3.5.6
   H2O + ATP + L-glutamine zwitterion + L-aspartyl-tRNA(Asn) <-> 2 H(+) + ADP + L-glutamate + Asn-tRNA(Asn) + phosphate  (intracellular)
   Genes: NGR_c10950 or NGR_c10960 or NGR_c11000 or NGR_c31970 or NGR_c35370

8. L-Asparagine:tRNA(Asn) ligase (AMP-forming), EC 6.1.1.22
   H(+) + diphosphate(3-) + AMP + Asn-tRNA(Asn) <-> L-asparagine zwitterion + ATP + tRNA(Asn)  (intracellular)

9. L-Glutamate:tRNA(Gln) ligase (AMP-forming), EC 6.1.1.24
   H(+) + ATP + tRNA(Gln) + L-glutamate <-> diphosphate(3-) + AMP + L-glutamyl-tRNA(Glu)  (intracellular)
   Genes: MetaCyc_GBYN_2947_MONOMER

10. L-Isoleucine:tRNA(Ile) ligase (AMP-forming), EC 6.1.1.5
   H(+) + diphosphate(3-) + AMP + L-isoleucyl-tRNA(Ile) <-> L-isoleucine zwitterion + ATP + tRNA(Ile)  (intracellular)
   Genes: NGR_c04140 or MetaCyc_GBYN_413_MONOMER

11. L-Histidine:tRNA(His) ligase (AMP-forming), EC 6.1.1.21
   H(+) + diphosphate(3-) + AMP + L-histidyl-tRNA(His) <-> L-histidine zwitterion + ATP + tRNA(His)  (intracellular)
   Genes: NGR_c04010 or MetaCyc_GBYN_400_MONOMER

12. L-Phenylalanine:tRNA(Ala) ligase (AMP-forming), EC 6.1.1.20
   H(+) + diphosphate(3-) + AMP + L-phenylalanyl-tRNA(Phe) <-> ATP + tRNA(Phe) + L-phenylalanine  (intracellular)
   Genes: NGR_c36270 or NGR_c36280 or MetaCyc_GBYN_3611_MONOMER or MetaCyc_GBYN_3612_MONOMER

13. L-Arginine:tRNA(Arg) ligase (AMP-forming), EC 6.1.1.19
   2 H(+) + diphosphate(3-) + AMP + Arg-tRNA(Arg) <-> ATP + L-argininium(1+) + tRNA(Arg)  (intracellular)
   Genes: NGR_c13650 or MetaCyc_GBYN_1363_MONOMER

14. glycine:tRNA(Gly) ligase (AMP-forming), EC 6.1.1.14
   H(+) + diphosphate(3-) + AMP + glycyl-tRNA(Gly) <-> glycine + ATP + tRNA(Gly)  (intracellular)
   Genes: NGR_c04630 or NGR_c04670 or MetaCyc_GBYN_462_MONOMER or MetaCyc_GBYN_466_MONOMER

15. L-Aspartate:tRNA(Asp) ligase (AMP-forming), EC 6.1.1.12, 6.1.1.23
   ATP + L-aspartate(1-) + tRNA(Asp) <-> diphosphate(3-) + AMP + L-aspartyl-tRNA(Asn)  (intracellular)
   Genes: NGR_c09440 or MetaCyc_GBYN_942_MONOMER

16. L-Serine:tRNA(Ser) ligase (AMP-forming), EC 6.1.1.11
   H(+) + diphosphate(3-) + AMP + L-seryl-tRNA(Ser) <-> ATP + L-serine + tRNA(Ser)  (intracellular)
   Genes: NGR_c13740 or MetaCyc_GBYN_1372_MONOMER

17. L-serine:tRNASec ligase (AMP-forming), EC 6.1.1.11
   H(+) + ATP + L-serine + tRNA(Sec) <-> diphosphate(3-) + AMP + L-seryl-tRNA(Sec)  (intracellular)
   Genes: NGR_c13740 or MetaCyc_GBYN_1372_MONOMER

18. L-Valine:tRNAVal ligase (AMP-forming), EC 6.1.1.9
   H(+) + diphosphate(3-) + AMP + L-valyl-tRNA(Val) <-> L-valine zwitterion + ATP + tRNA(Val)  (intracellular)
   Genes: NGR_c13570 or MetaCyc_GBYN_1355_MONOMER

19. L-Alanine:tRNA(Ala) ligase (AMP-forming), EC 6.1.1.7
   H(+) + diphosphate(3-) + AMP + Ala-tRNA(Ala) <-> ATP + L-alanine zwitterion + tRNA(Ala)  (intracellular)
   Genes: NGR_c16460 or MetaCyc_GBYN_1494_MONOMER or MetaCyc_GBYN_1643_MONOMER

20. L-Lysine:tRNALys ligase (AMP-forming), EC 6.1.1.6
   H(+) + ATP + L-lysinium(1+) + MNXM95609 <-> diphosphate(3-) + AMP + L-lysyl-tRNA(Lys)  (intracellular)
   Genes: NGR_c29590 or NGR_c36140 or MetaCyc_GBYN_927_MONOMER or MetaCyc_GBYN_2948_MONOMER or MetaCyc_GBYN_3598_MONOMER

21. L-Leucine:tRNA(Leu) ligase (AMP-forming), EC 6.1.1.4
   H(+) + diphosphate(3-) + AMP + Leu-tRNA(Leu) <-> L-leucine zwitterion + ATP + tRNA(Leu)  (intracellular)
   Genes: NGR_c33390 or MetaCyc_GBYN_3323_MONOMER

22. L-Threonine:tRNA(Thr) ligase (AMP-forming), EC 6.1.1.3
   H(+) + diphosphate(3-) + AMP + L-threonyl-tRNA(Thr) <-> L-threonine zwitterion + ATP + tRNA(Thr)  (intracellular)
   Genes: NGR_c12610 or MetaCyc_GBYN_1259_MONOMER

23. L-Tryptophan -tRNA(Trp) ligase (AMP-forming), EC 6.1.1.2
   H(+) + diphosphate(3-) + AMP + L-tryptophyl-tRNA(Trp) <-> ATP + tRNA(Trp) + L-tryptophan zwitterion  (intracellular)
   Genes: NGR_c00350 or MetaCyc_GBYN_35_MONOMER

24. L-Tyrosine:tRNA(Tyr) ligase (AMP-forming), EC 6.1.1.1
   H(+) + diphosphate(3-) + AMP + L-tyrosyl-tRNA(Tyr) <-> ATP + L-tyrosine zwitterion + tRNA(Tyr)  (intracellular)
   Genes: NGR_c15360 or MetaCyc_GBYN_1533_MONOMER

25. L-proline:tRNA(Pro) ligase (AMP-forming), EC 6.1.1.15
   H(+) + diphosphate(3-) + AMP + L-prolyl-tRNA(Pro) <-> L-proline + ATP + tRNA(Pro)  (intracellular)
   Genes: NGR_c10680 or MetaCyc_GBYN_3180_MONOMER or MetaCyc_GBYN_1066_MONOMER

Genes: NGR_b12060, NGR_c00580, NGR_c29580, MetaCyc_GBYN_2676_MONOMER, MetaCyc_GBYN_2947_MONOMER, NGR_c04140, MetaCyc_GBYN_413_MONOMER, NGR_c04010, MetaCyc_GBYN_400_MONOMER, NGR_c36270, NGR_c36280, MetaCyc_GBYN_3611_MONOMER, MetaCyc_GBYN_3612_MONOMER, NGR_c13650, MetaCyc_GBYN_1363_MONOMER, NGR_c08620, MetaCyc_GBYN_860_MONOMER, NGR_c04630, NGR_c04670, MetaCyc_GBYN_462_MONOMER, MetaCyc_GBYN_466_MONOMER, NGR_c09440, MetaCyc_GBYN_942_MONOMER, NGR_c13740, MetaCyc_GBYN_1372_MONOMER, NGR_c16040, MetaCyc_GBYN_1601_MONOMER, NGR_c13570, MetaCyc_GBYN_1355_MONOMER, NGR_c16460, MetaCyc_GBYN_1494_MONOMER, MetaCyc_GBYN_1643_MONOMER, NGR_c29590, NGR_c36140, MetaCyc_GBYN_927_MONOMER, MetaCyc_GBYN_2948_MONOMER, MetaCyc_GBYN_3598_MONOMER, NGR_c33390, MetaCyc_GBYN_3323_MONOMER, NGR_c12610, MetaCyc_GBYN_1259_MONOMER, NGR_c00350, MetaCyc_GBYN_35_MONOMER, NGR_c15360, MetaCyc_GBYN_1533_MONOMER, NGR_c10680, MetaCyc_GBYN_3180_MONOMER, MetaCyc_GBYN_1066_MONOMER, NGR_c10950, NGR_c10960, NGR_c11000, NGR_c31970, NGR_c35370, MetaCyc_GBYN_1093_MONOMER, MetaCyc_GBYN_1094_MONOMER, MetaCyc_GBYN_1098_MONOMER

Subsystem: Aminoacyl-tRNA biosynthesis